One subsystem of AGORA2 Bacillus cereus NC7401, a genome-scale metabolic model of Bacillus cereus NC7401, version 2.01: 12 reactions and 27 genes.

reaction | equation | compartment | EC | gene rule | PMID
L-arabinitol:NADP oxidoreductase | L-arabinitol + Nicotinamide adenine dinucleotide phosphate ⇌ L-arabinose + proton + Nicotinamide adenine dinucleotide phosphate - reduced | cytosol | 1.1.1.21 | BCN_RS16305 or BCN_RS20250 or BCN_RS01135 or BCN_RS25110 | -
L-arabinose isomerase | L-arabinose ⇌ L-Ribulose | cytosol | 5.3.1.4 | BCN_RS28840 or BCN_RS14365 or BCN_RS15700 | -
2-dehydro-3-deoxygluconokinase | 2-Dehydro-3-deoxy-D-gluconate + ATP → 2-Dehydro-3-deoxy-D-gluconate 6-phosphate + ADP + proton | cytosol | 2.7.1.178, 2.7.1.45 | BCN_RS04050 | -
D ribose aldose ketose isomerase | D-ribose ⇌ D-ribulose | cytosol | - | BCN_RS06530 | -
L-Galactono-1,4-lactone:oxygen 3-oxidoreductase | L-Galactono-1,4-lactone + O2 ⇌ L-ascorbate + Hydrogen peroxide + proton | cytosol | - | WP_001228068.1 or WP_000860369.1 | -
D-Galactono-1,4-lactone hydroxyacylhydrolase | gamma-D-Galactonolactone + Water ⇌ D-Galactonate + proton | cytosol | - | WP_001254065.1 | -
ATP:D-galacturonate 1-phosphotransferase | ATP + D-Galacturonate ⇌ ADP + D-Galacturonate 1-phosphate | cytosol | - | WP_000523944.1 or BCN_RS14490 or WP_000107743.1 or BCN_RS14730 or WP_002027942.1 or WP_000537087.1 | -
L-ribulose-5-phosphate 3-epimerase | L-Ribulose 5-phosphate ⇌ L-Xylulose 5-phosphate | cytosol | 5.1.3.22, 5.-.-.- | 334406.4.3645_38.peg | -
Rhamnulokinase | ATP + L-xylulose ⇌ ADP + proton + L-Xylulose 1-phosphate | cytosol | 2.7.1.5 | WP_000416988.1 or BCN_RS15280 | -
UDP galactose:undecaprenyl-phosphate galactose phosphotransferase | Undecaprenyl phosphate + UDP-D-galactose(2-) ⇌ alpha-D-Galactosyl-diphosphoundecaprenol + UMP | cytosol | - | BCN_RS26175 | -
UDPglucoseNAD+ oxidoreductase | Water + 2 Nicotinamide adenine dinucleotide + UDPglucose ⇌ 3 proton + 2 Nicotinamide adenine dinucleotide - reduced + UDP-D-glucuronate | cytosol | 1.1.1.22 | BCN_RS02730 or BCN_RS25780 or WP_002028878.1 | -
xylose isomerase | aldehydo-D-xylose ⇌ D-xylulose | cytosol | 5.3.1.5 | BCN_RS24240 or WP_000103660.1 | -

Subsystem: Pentose and glucuronate interconversions